One subsystem of Lactobacillus rhamnosus strain Lr108 (Tjmoutinho/Lactobacillus), a genome-scale metabolic model of Lacticaseibacillus rhamnosus: 3 reactions and 2 genes.
The model file names no subsystems; reactions are grouped by the subsystem or pathway that their identifiers have in BiGG, VMH, KEGG or MetaCyc, so a group may be only a fragment of its pathway.

1. ATP:riboflavin 5'-phosphotransferase, EC 2.7.1.26
   ATP + Riboflavin <=> ADP + FMN + H+  (cytosol)
   Genes: 47715__SBML_DOT^SBML_DOT__peg_._2874 and 47715__SBML_DOT^SBML_DOT__peg_._2874

2. ATP:FMN adenylyltransferase, EC 2.7.7.2
   ATP + FMN => PPi + FAD  (cytosol)
   Genes: 47715__SBML_DOT^SBML_DOT__peg_._2874 and 47715__SBML_DOT^SBML_DOT__peg_._2874

3. 2,5-Diamino-6-hydroxy-4-(5-phosphoribosylamino)-pyrimidine 2-aminohydrolase, EC 3.5.4.26
   H2O + H+ + 2,5-Diamino-6-(5'-phosphoribosylamino)-4-pyrimidineone => NH3 + 5-Amino-6--5-phosphoribosylaminouracil  (cytosol)
   Genes: 47715__SBML_DOT^SBML_DOT__peg_._2536

Genes: 47715__SBML_DOT^SBML_DOT__peg_._2874, 47715__SBML_DOT^SBML_DOT__peg_._2536

Subsystem: Riboflavin metabolism